One subsystem of 225992.5 (emmamglass/ProbioticsAndWomensHealth), a genome-scale metabolic model of Comamonas kerstersii: 16 reactions and 26 genes.
The model file names no subsystems; reactions are grouped by the subsystem or pathway that their identifiers have in BiGG, VMH, KEGG or MetaCyc, so a group may be only a fragment of its pathway.
Identifiers like dax:FDQ92_08445 are KEGG genes, often of other species, which seem to stand in for this genome's matching genes.

reaction | equation | compartment | EC | gene rule | PMID
Glyoxalase Ii | (R)-S-Lactoylglutathione + H2O <=> D-Lactate + GSH + H+ | cytosol | 3.1.2.6 | dax:FDQ92_08445 or cke:B5M06_05435 or cke:B5M06_00790 or svt:SVTN_38480 | -
(R)-S-Lactoylglutathione methylglyoxal-lyase (isomerizing) | (R)-S-Lactoylglutathione <=> 2-Oxopropanal + GSH | cytosol | 4.4.1.5 | cke:B5M06_13645 or cke:B5M06_14325 | -
D-Lactaldehyde Dehydrogenase | D-Lactaldehyde + NAD <=> NADH + H+ + 2-Oxopropanal | cytosol | 1.1.1.21, 1.1.1.78, 1.1.1.79 | cke:B5M06_04035 | -
(R)-Lactate:ferricytochrome-c 2-oxidoreductase | 2 Cytochrome c3+ + D-Lactate <=> Pyruvate + 2 H+ + 2 Cytochrome c2+ | cytosol | 1.1.2.4 | cke:B5M06_05340 | -
Pyruvate:Ubiquinone Oxidoreductase | Ferricytochrome b1 + Pyruvate + H2O <=> Ferrocytochrome b1 + Acetate + CO2 + 2 H+ | cytosol | 1.2.5.1 | cke:B5M06_12035 | -
ATP:acetate adenylyltransferase | ATP + Acetate => Acetyl adenylate + PPi | cytosol | 6.2.1.1 | cke:B5M06_16310 or tos:Theos_1269 or msv:Mesil_1587 | -
Acetyl Adenylate:Coa Acetyltransferase | CoA + Acetyl adenylate <=> AMP + Acetyl-CoA + H+ | cytosol | 6.2.1.1 | cke:B5M06_16310 or tos:Theos_1269 or msv:Mesil_1587 | -
Malate Synthase | H2O + Acetyl-CoA + Glyoxalate => CoA + H+ + L-Malate | cytosol | 2.3.3.9, 4.1.3.2 | cke:B5M06_06605 | -
Malate Dehydrogenase (Oxaloacetate Decarboxylating) (Nadp+) | L-Malate + NADP <=> NADPH + CO2 + Pyruvate | cytosol | 1.1.1.40 | cke:B5M06_09670 or cke:B5M06_05975 | -
ATP:pyruvate, water phosphotransferase | H2O + ATP + Pyruvate => Phosphate + AMP + Phosphoenolpyruvate + 3 H+ | cytosol | 2.7.9.2 | cke:B5M06_10575 | -
Phosphoenolpyruvate Carboxylase | H2O + CO2 + Phosphoenolpyruvate <=> Phosphate + Oxaloacetate + H+ | cytosol | 4.1.1.31 | cke:B5M06_10155 | -
(S)-Malate:(acceptor) oxidoreductase | FAD + L-Malate <=> Oxaloacetate + FADH2 | cytosol | 1.1.5.4 | acad:UA74_05540 or cke:B5M06_10375 or acti:UA75_05545 | -
NTP:pyruvate O2-phosphotransferase | NTP + Pyruvate <=> NDP + Phosphoenolpyruvate + H+ | cytosol | 2.7.1.40 | cke:B5M06_06030 | -
L-Lactate Dehydrogenase (Ferricytochrome) | L-Lactate + 2 Cytochrome c3+ <=> Pyruvate + 2 H+ + 2 Cytochrome c2+ | cytosol | 1.1.2.3 | cke:B5M06_08490 or spiu:SPICUR_03650 or cke:B5M06_08505 | -
'malic' enzyme | NAD + L-Malate <=> NADH + CO2 + Pyruvate | cytosol | 1.1.1.38, 1.1.1.39 | cyi:CBM981_0512 | -
Acetyl-CoA hydrolase | H2O + Acetyl-CoA => CoA + Acetate + H+ | cytosol | 3.1.2.1 | aex:Astex_0115 | -

Subsystem: Pyruvate metabolism